phytyl diphosphate biosynthesis in Cutibacterium modestum
Subsystem of 671223.3 (emmamglass/ProbioticsAndWomensHealth), a genome-scale metabolic model of Cutibacterium modestum. It holds 3 reactions and 1 gene.
The model file names no subsystems; reactions are grouped by the subsystem or pathway that their identifiers have in BiGG, VMH, KEGG or MetaCyc, so a group may be only a fragment of its pathway.
Identifiers like cts:Ctha_1271 are KEGG genes, often of other species, which seem to stand in for this genome's matching genes.

reaction | equation | compartment | EC | gene rule | PMID
RXN-7658 | NADPH + H+ + Geranylgeranyl diphosphate ⇌ Dihydrogeranylgeranyl diphosphate + NADP | cytosol | 1.3.1.- | cts:Ctha_1271 | -
RXN-7659 | NADPH + H+ + Dihydrogeranylgeranyl diphosphate ⇌ NADP + Tetrahydrogeranylgeranyl diphosphate | cytosol | 1.3.1.- | cts:Ctha_1271 | -
RXN-7660 | Tetrahydrogeranylgeranyl diphosphate + NADPH + H+ ⇌ Phytyl diphosphate + NADP | cytosol | 1.3.1.- | cts:Ctha_1271 | -